Pathway: Nucleotide metabolism - Brucella suis ZW043
KEGG pathway bsw01232
Organism: Brucella suis ZW043 (Prokaryotes > Bacteria > Alphaproteobacteria > Brucella)
The steps and any description are KEGG's general ones. This genome's genes are matched to them by orthology.
Class: Pathway map

[Deoxyribonucleotide biosynthesis, ADP/GDP/CDP/UDP => dATP/dGTP/dCTP/dUTP (module M00053, complete in this genome)]
1. ADP => dADP. dADP + Thioredoxin disulfide + H2O <=> Thioredoxin + ADP (R02017, EC 1.17.4.1). Catalysed by ribonucleoside-diphosphate reductase alpha chain: IY71_05175, IY71_12670; ribonucleoside-diphosphate reductase beta chain: IY71_12675.
2. dADP <=> dATP. ATP + dADP <=> ADP + dATP (R01137, EC 2.7.4.6). Catalysed by nucleoside-diphosphate kinase: ndk (IY71_03500).
3. New starting compound: GDP => dGDP. dGDP + Thioredoxin disulfide + H2O <=> GDP + Thioredoxin (R02019, EC 1.17.4.1). Catalysed by ribonucleoside-diphosphate reductase alpha chain: IY71_05175, IY71_12670; ribonucleoside-diphosphate reductase beta chain: IY71_12675.
4. dGDP <=> dGTP. ATP + dGDP <=> ADP + dGTP (R01857, EC 2.7.4.6). Catalysed by nucleoside-diphosphate kinase: ndk.
5. New starting compound: CDP => dCDP. dCDP + Thioredoxin disulfide + H2O <=> Thioredoxin + CDP (R02024, EC 1.17.4.1). Catalysed by ribonucleoside-diphosphate reductase alpha chain: IY71_05175, IY71_12670; ribonucleoside-diphosphate reductase beta chain: IY71_12675.
6. dCDP <=> dCTP. ATP + dCDP <=> ADP + dCTP (R02326, EC 2.7.4.6). Catalysed by nucleoside-diphosphate kinase: ndk.
7. New starting compound: UDP <=> dUDP. dUDP + Thioredoxin disulfide + H2O <=> Thioredoxin + UDP (R02018, EC 1.17.4.1). Catalysed by ribonucleoside-diphosphate reductase alpha chain: IY71_05175, IY71_12670; ribonucleoside-diphosphate reductase beta chain: IY71_12675.
8. dUDP <=> dUTP. ATP + dUDP <=> ADP + dUTP (R02331, EC 2.7.4.6). Catalysed by nucleoside-diphosphate kinase: ndk.

[Pyrimidine deoxyribonucleotide biosynthesis, UDP => dTTP (module M00938, complete in this genome)]
1. UDP <=> dUDP. Reaction R02018 (IY71_05175, IY71_12670, IY71_12675), as in step 7 of module M00053.
2. dUDP <=> dUTP. Reaction R02331 (ndk), as in step 8 of module M00053.
3. dUTP => dUMP. dUTP + H2O <=> dUMP + Diphosphate (R02100, EC 3.6.1.23). Catalysed by dUTP diphosphatase: IY71_08260.
4. dUMP => dTMP. dUMP + 5,10-Methylenetetrahydrofolate <=> Dihydrofolate + dTMP (R02101, EC 2.1.1.45). Catalysed by thymidylate synthase: IY71_06900.
5. dTMP => dTDP. ATP + dTMP <=> ADP + dTDP (R02094, EC 2.7.4.9). Catalysed by dTMP kinase: IY71_04935.
6. dTDP <=> dTTP. ATP + dTDP <=> ADP + dTTP (R02093, EC 2.7.4.6). Catalysed by nucleoside-diphosphate kinase: ndk.

[Guanine ribonucleotide biosynthesis, IMP => GDP,GTP (module M00050, complete in this genome)]
1. IMP => Xanthosine 5'-phosphate. IMP + NAD+ + H2O <=> Xanthosine 5'-phosphate + NADH + H+ (R01130, EC 1.1.1.205). Catalysed by IMP dehydrogenase: IY71_12820.
2. Xanthosine 5'-phosphate => GMP. ATP + Xanthosine 5'-phosphate + Ammonia <=> AMP + Diphosphate + GMP (R01230, EC 6.3.5.2). Catalysed by GMP synthase (glutamine-hydrolysing): guaA (IY71_12865). Alternatively: ATP + Xanthosine 5'-phosphate + L-Glutamine + H2O <=> AMP + Diphosphate + GMP + L-Glutamate (R01231, EC 6.3.5.2). Catalysed by GMP synthase (glutamine-hydrolysing): guaA.
3. GMP <=> GDP. ATP + GMP <=> ADP + GDP (R00332, EC 2.7.4.8). Catalysed by guanylate kinase: IY71_02365.
4. GDP <=> GTP. ATP + GDP <=> ADP + GTP (R00330, EC 2.7.4.6). Catalysed by nucleoside-diphosphate kinase: ndk.

[Pyrimidine ribonucleotide biosynthesis, UMP => UDP/UTP,CDP/CTP (module M00052, complete in this genome)]
1. UMP <=> UDP. ATP + UMP <=> ADP + UDP (R00158, EC 2.7.4.22). Catalysed by uridylate kinase: pyrH (IY71_05755).
2. UDP <=> UTP. ATP + UDP <=> ADP + UTP (R00156, EC 2.7.4.6). Catalysed by nucleoside-diphosphate kinase: ndk.
3. UTP => CTP. ATP + UTP + Ammonia <=> ADP + Orthophosphate + CTP (R00571, EC 6.3.4.2). Catalysed by CTP synthase: IY71_05640. Alternatively: ATP + UTP + L-Glutamine + H2O <=> ADP + Orthophosphate + CTP + L-Glutamate (R00573, EC 6.3.4.2). Catalysed by CTP synthase: IY71_05640.
4. CTP <=> CDP. ATP + CDP <=> ADP + CTP (R00570, EC 2.7.4.6). Catalysed by nucleoside-diphosphate kinase: ndk.

[Adenine ribonucleotide degradation, AMP => Urate (module M00958, complete in this genome)]
1. AMP => IMP. Reaction R00181. No gene is listed for this step.
2. IMP => Inosine. IMP + H2O <=> Inosine + Orthophosphate (R01126, EC 3.1.3.5). Catalysed by 5'/3'-nucleotidase: IY71_04415.
3. From the substrate of step 1: AMP => Adenosine. AMP + H2O <=> Adenosine + Orthophosphate (R00183, EC 3.1.3.5). Catalysed by 5'/3'-nucleotidase: IY71_04415.
4. Adenosine => Inosine. Adenosine + H2O <=> Inosine + Ammonia (R01560, EC 3.5.4.4). Catalysed by purine-nucleoside/S-methyl-5'-thioadenosine phosphorylase / adenosine deaminase: IY71_07505.
5. Inosine <=> Hypoxanthine. Inosine + Orthophosphate <=> Hypoxanthine + alpha-D-Ribose 1-phosphate (R01863, EC 2.4.2.1). Catalysed by purine-nucleoside/S-methyl-5'-thioadenosine phosphorylase / adenosine deaminase: IY71_07505.
6. Hypoxanthine => Xanthine. Hypoxanthine + NAD+ + H2O <=> Xanthine + NADH + H+ (R01768, EC 1.17.1.4). Catalysed by xanthine dehydrogenase small subunit: IY71_01835; xanthine dehydrogenase large subunit: IY71_01840.
7. Xanthine => Urate. Xanthine + NAD+ + H2O <=> Urate + NADH + H+ (R02103, EC 1.17.1.4). Catalysed by xanthine dehydrogenase small subunit: IY71_01835; xanthine dehydrogenase large subunit: IY71_01840.

[Adenine ribonucleotide biosynthesis, IMP => ADP,ATP (module M00049, complete in this genome)]
1. IMP => N6-(1,2-Dicarboxyethyl)-AMP. GTP + IMP + L-Aspartate <=> GDP + Orthophosphate + N6-(1,2-Dicarboxyethyl)-AMP (R01135, EC 6.3.4.4). Catalysed by adenylosuccinate synthase: IY71_08300.
2. N6-(1,2-Dicarboxyethyl)-AMP => AMP. N6-(1,2-Dicarboxyethyl)-AMP <=> Fumarate + AMP (R01083, EC 4.3.2.2). Catalysed by adenylosuccinate lyase: IY71_04235.
3. AMP <=> ADP. ATP + AMP <=> 2 ADP (R00127, EC 2.7.4.3). Catalysed by adenylate kinase: IY71_03645, IY71_06015.
4. ADP <=> ATP. ATP + NDP <=> ADP + Nucleoside triphosphate (R00331, EC 2.7.4.6). Catalysed by nucleoside-diphosphate kinase: ndk.

[Guanine ribonucleotide degradation, GMP => Urate (module M00959, complete in this genome)]
1. GMP => Guanosine. GMP + H2O <=> Guanosine + Orthophosphate (R01227, EC 3.1.3.5). Catalysed by 5'/3'-nucleotidase: IY71_04415.
2. Guanosine <=> Guanine. Guanosine + Orthophosphate <=> Guanine + alpha-D-Ribose 1-phosphate (R02147, EC 2.4.2.1). Catalysed by purine-nucleoside/S-methyl-5'-thioadenosine phosphorylase / adenosine deaminase: IY71_07505.
3. Guanine => Xanthine. Guanine + H2O <=> Xanthine + Ammonia (R01676, EC 3.5.4.3). Catalysed by guanine deaminase: IY71_01860.
4. Xanthine => Urate. Reaction R02103 (IY71_01835, IY71_01840), as in step 7 of module M00958.

[Further reactions]
- AMP => Adenine. AMP + H2O <=> Adenine + D-Ribose 5-phosphate (R00182, EC 3.2.2.4). Catalysed by AMP nucleosidase: IY71_03180.
- Adenine <=> AMP. AMP + Diphosphate <=> Adenine + 5-Phospho-alpha-D-ribose 1-diphosphate (R00190, EC 2.4.2.7). Catalysed by adenine phosphoribosyltransferase: IY71_07555.
- Adenine => Hypoxanthine. Adenine + H2O <=> Hypoxanthine + Ammonia (R01244, EC 3.5.4.2). Catalysed by adenine deaminase: IY71_14320.
- Hypoxanthine => IMP. IMP + Diphosphate <=> Hypoxanthine + 5-Phospho-alpha-D-ribose 1-diphosphate (R01132, EC 2.4.2.8). Catalysed by hypoxanthine phosphoribosyltransferase: IY71_09735.
- dGTP => Deoxyguanosine. dGTP + H2O <=> Deoxyguanosine + Triphosphate (R01856, EC 3.1.5.1). Catalysed by dGTPase: IY71_04365.
- dGMP => Deoxyguanosine. dGMP + H2O <=> Deoxyguanosine + Orthophosphate (R01968, EC 3.1.3.5, 3.1.3.89). Catalysed by 5'/3'-nucleotidase: IY71_04415; 5'-nucleotidase: IY71_03375.
- Guanine => GMP. GMP + Diphosphate <=> Guanine + 5-Phospho-alpha-D-ribose 1-diphosphate (R01229, EC 2.4.2.22, 2.4.2.8). Catalysed by hypoxanthine phosphoribosyltransferase: IY71_09735; xanthine phosphoribosyltransferase: IY71_05185.
- dGMP <=> dGDP. ATP + dGMP <=> ADP + dGDP (R02090, EC 2.7.4.8). Catalysed by guanylate kinase: IY71_02365.
- Uracil => UMP. UMP + Diphosphate <=> Uracil + 5-Phospho-alpha-D-ribose 1-diphosphate (R00966, EC 2.4.2.9). Catalysed by uracil phosphoribosyltransferase: IY71_16325.
- UMP => Uridine. UMP + H2O <=> Uridine + Orthophosphate (R00963, EC 3.1.3.5). Catalysed by 5'/3'-nucleotidase: IY71_04415.
- CMP => Cytidine. CMP + H2O <=> Cytidine + Orthophosphate (R00511, EC 3.1.3.5). Catalysed by 5'/3'-nucleotidase: IY71_04415.
- CMP <=> CDP. ATP + CMP <=> ADP + CDP (R00512, EC 2.7.4.25). Catalysed by CMP/dCMP kinase: IY71_11145.
- dUMP => dUDP. ATP + dUMP <=> ADP + dUDP (R02098, EC 2.7.4.9). Catalysed by dTMP kinase: IY71_04935.
- dUMP => Deoxyuridine. dUMP + H2O <=> Deoxyuridine + Orthophosphate (R02102, EC 3.1.3.5, 3.1.3.89). Catalysed by 5'/3'-nucleotidase: IY71_04415; 5'-nucleotidase: IY71_03375.
- dCMP => Deoxycytidine. dCMP + H2O <=> Deoxycytidine + Orthophosphate (R01664, EC 3.1.3.5, 3.1.3.89). Catalysed by 5'/3'-nucleotidase: IY71_04415; 5'-nucleotidase: IY71_03375.
- dCMP <=> dCDP. ATP + dCMP <=> ADP + dCDP (R01665, EC 2.7.4.25). Catalysed by CMP/dCMP kinase: IY71_11145.
- dCTP => dUTP. dCTP + H2O <=> dUTP + Ammonia (R02325, EC 3.5.4.13). Catalysed by dCTP deaminase: IY71_01640.
- dTMP => Thymidine. dTMP + H2O <=> Thymidine + Orthophosphate (R01569, EC 3.1.3.5, 3.1.3.89). Catalysed by 5'/3'-nucleotidase: IY71_04415; 5'-nucleotidase: IY71_03375.
- dTTP => dTMP. dTTP + H2O <=> dTMP + Diphosphate (R11323, EC 3.6.1.9, 3.6.1.-). Catalysed by nucleoside triphosphate diphosphatase: IY71_05300; nucleoside triphosphate pyrophosphatase: IY71_01360, IY71_10450.
- Adenosine <=> Adenine. Adenosine + Orthophosphate <=> Adenine + alpha-D-Ribose 1-phosphate (R01561, EC 2.4.2.1). Catalysed by purine-nucleoside/S-methyl-5'-thioadenosine phosphorylase / adenosine deaminase: IY71_07505.
- Xanthine => Xanthosine 5'-phosphate. Xanthosine 5'-phosphate + Diphosphate <=> Xanthine + 5-Phospho-alpha-D-ribose 1-diphosphate (R02142, EC 2.4.2.22, 2.4.2.8). Catalysed by hypoxanthine phosphoribosyltransferase: IY71_09735; xanthine phosphoribosyltransferase: IY71_05185.
- Xanthosine 5'-phosphate => Xanthosine. Xanthosine 5'-phosphate + H2O <=> Xanthosine + Orthophosphate (R02719, EC 3.1.3.5). Catalysed by 5'/3'-nucleotidase: IY71_04415.
- ATP => AMP. ATP + H2O <=> AMP + Diphosphate (R00087, EC 3.6.1.9). Catalysed by nucleoside triphosphate diphosphatase: IY71_05300.
- GTP => GMP. GTP + H2O <=> GMP + Diphosphate (R00426, EC 3.6.1.9). Catalysed by nucleoside triphosphate diphosphatase: IY71_05300.
- UTP => UMP. UTP + H2O <=> UMP + Diphosphate (R00662, EC 3.6.1.9, 3.6.1.-). Catalysed by nucleoside triphosphate diphosphatase: IY71_05300; nucleoside triphosphate pyrophosphatase: IY71_01360, IY71_10450.
- CTP => CMP. CTP + H2O <=> CMP + Diphosphate (R00515, EC 3.6.1.9, 3.6.1.-). Catalysed by nucleoside triphosphate diphosphatase: IY71_05300; nucleoside triphosphate pyrophosphatase: IY71_01360, IY71_10450.
- XTP => Xanthosine 5'-phosphate. XTP + H2O <=> Xanthosine 5'-phosphate + Diphosphate (R02720, EC 3.6.1.66). Catalysed by XTP/dITP diphosphohydrolase: IY71_00995.
- dIDP <=> dITP. ATP + dIDP <=> ADP + dITP (R03530, EC 2.7.4.6). Catalysed by nucleoside-diphosphate kinase: ndk.
- dITP => 2'-Deoxyinosine 5'-phosphate. dITP + H2O <=> 2'-Deoxyinosine 5'-phosphate + Diphosphate (R03531, EC 3.6.1.66). Catalysed by XTP/dITP diphosphohydrolase: IY71_00995.
- 2'-Deoxyinosine 5'-phosphate => Deoxyinosine. 2'-Deoxyinosine 5'-phosphate + H2O <=> Deoxyinosine + Orthophosphate (R12958, EC 3.1.3.5, 3.1.3.89). Catalysed by 5'/3'-nucleotidase: IY71_04415; 5'-nucleotidase: IY71_03375.
- IDP <=> ITP. ATP + IDP <=> ADP + ITP (R00722, EC 2.7.4.6). Catalysed by nucleoside-diphosphate kinase: ndk.
- dAMP <=> dADP. ATP + dAMP <=> ADP + dADP (R01547, EC 2.7.4.3). Catalysed by adenylate kinase: IY71_03645, IY71_06015.
- dAMP => Deoxyadenosine. dAMP + H2O <=> Deoxyadenosine + Orthophosphate (R02088, EC 3.1.3.5, 3.1.3.89). Catalysed by 5'/3'-nucleotidase: IY71_04415; 5'-nucleotidase: IY71_03375.

[Modules complete in this genome]
- Adenine ribonucleotide biosynthesis, IMP => ADP,ATP (M00049)
- Guanine ribonucleotide biosynthesis, IMP => GDP,GTP (M00050)
- Pyrimidine ribonucleotide biosynthesis, UMP => UDP/UTP,CDP/CTP (M00052)
- Deoxyribonucleotide biosynthesis, ADP/GDP/CDP/UDP => dATP/dGTP/dCTP/dUTP (M00053)
- Pyrimidine deoxyribonucleotide biosynthesis, UDP => dTTP (M00938)
- Guanine ribonucleotide degradation, GMP => Urate (M00959)
- Adenine ribonucleotide degradation, AMP => Urate (M00958)
